D-Glutamine and D-glutamate metabolism in Merdimmobilis hominis
Subsystem of 1841867.273 (emmamglass/ProbioticsAndWomensHealth), a genome-scale metabolic model of Merdimmobilis hominis. It holds 3 reactions and 3 genes.
The model file names no subsystems; reactions are grouped by the subsystem or pathway that their identifiers have in BiGG, VMH, KEGG or MetaCyc, so a group may be only a fragment of its pathway.
The model names genes by KEGG entries, such as fpr:FP2_02390. These are probably homologs, not this organism's own genes.

1. Glutamate Racemase, EC 5.1.1.3
   L-Glutamate <=> D-Glutamate  (cytosol)
   Genes: fpr:FP2_02390

2. UDP-N-acetylmuramoyl-L-alanine:D-glutamate ligase(ADP-forming), EC 6.3.2.9
   UDP-N-acetylmuramoyl-L-alanine + ATP + D-Glutamate => UDP-N-acetylmuramoyl-L-alanyl-D-glutamate + ADP + Phosphate + H+  (cytosol)
   Genes: rch:RUM_15840

3. UDP-N-acetylmuramate:L-alanine ligase (ADP-forming), EC 6.3.2.8
   UDP-MurNAc + ATP + L-Alanine => ADP + Phosphate + H+ + UDP-N-acetylmuramoyl-L-alanine  (cytosol)
   Genes: rch:RUM_09910

Genes: fpr:FP2_02390, rch:RUM_15840, rch:RUM_09910